AGORA2 Staphylococcus aureus subsp aureus 21252: genome-scale metabolic model of Staphylococcus aureus subsp aureus 21252 (version 2.01)
AGORA2 reconstructs the metabolism of human-associated microbes: drafts from KBase/ModelSEED refined with the DEMETER pipeline (Heinken et al. 2023, PMID 36658342).

The model has 1395 reactions, 1162 metabolites and 829 genes. Metabolites by compartment: cytosol 1002, extracellular space 160.

Subsystems (reactions, genes):
- Transport, extracellular: 185, 150
- Exchange/demand reaction: 177, 112
- Glycerophospholipid metabolism: 161, 22
- Fatty acid synthesis: 124, 11
- Cell wall biosynthesis: 74, 33
- Nucleotide interconversion: 67, 30
- Valine, leucine, and isoleucine metabolism: 33, 26
- Glycolysis/gluconeogenesis: 33, 32
- Ubiquinone and other terpenoid-quinone biosynthesis: 25, 9
- Arginine and proline metabolism: 24, 25
- Folate metabolism: 24, 18
- Pyrimidine synthesis: 23, 14
- Citric acid cycle: 22, 21
- Pyruvate metabolism: 22, 26
- Glycine, serine, alanine, and threonine metabolism: 22, 23
- Methionine and cysteine metabolism: 19, 21
- Pentose phosphate pathway: 19, 16
- Peptide metabolism: 18, 3
- Histidine metabolism: 17, 17
- Reactions with no subsystem: 15, 21
- Vitamin B2 metabolism: 14, 12
- Aminosugar metabolism: 13, 16
- Vitamin B12 metabolism: 11, 3
- CoA synthesis: 11, 10
- Purine synthesis: 11, 12
- Phenylalanine metabolism: 11, 11
- Purine catabolism: 10, 9
- Heme synthesis: 10, 10
- Pyrimidine catabolism: 10, 4
- NAD metabolism: 10, 8
- Galactose metabolism: 9, 6
- Tryptophan metabolism: 9, 14
- Fatty acid oxidation: 9, 8
- Thiamine metabolism: 9, 9
- Lysine metabolism: 8, 10
- Alanine and aspartate metabolism: 8, 8
- Glutamate metabolism: 7, 8
- Terpenoid backbone biosynthesis: 7, 5
- Glyoxylate and dicarboxylate metabolism: 7, 9
- Glutathione metabolism: 6, 4
- Urea cycle: 6, 7
- Cholesterol metabolism: 6, 5
- Fructose and mannose metabolism: 6, 6
- Propanoate metabolism: 5, 7
- Butanoate metabolism: 5, 5
- Biotin metabolism: 5, 6
- Squalene and cholesterol synthesis: 5, 5
- Starch and sucrose metabolism: 5, 4
- Unassigned: 5, 4
- Beta-alanine metabolism: 4, 3
- Drug metabolism: 4, 3
- Nucleotide salvage pathway: 4, 4
- Vitamin B6 metabolism: 3, 4
- Pentose and glucuronate interconversions: 3, 3
- Tetrahydrobiopterin metabolism: 3, 2
- Naphthalene degradation: 3, 1
- Inositol phosphate metabolism: 3, 1
- Tyrosine metabolism: 3, 4
- ROS detoxification: 3, 8
- Polycyclic aromatic hydrocarbon degradation: 2, 1
- Aminobenzoate degradation: 2, 2
- Methane metabolism: 2, 2
- Oxidative phosphorylation: 2, 5
- tRNA Charging: 2, 2
- Nitrogen metabolism: 2, 1
- Sulfur metabolism: 2, 4
- Benzoate degradation: 1, 1
- Miscellaneous: 1, 0
- Selenoamino acid metabolism: 1, 1
- Biosynthesis of siderophore group nonribosomal peptides: 1, 1
- Lipoate metabolism: 1, 2
- Others: 1, 1